metaCycRxns (SysBioChalmers/RAVEN): genome-scale metabolic model of an organism or community that the file does not name (continued)
- 4-hydroxycoumarin and dicoumarol biosynthesis: 2, 0
- diacylglycerol biosynthesis (PUFA enrichment in oilseed): 2, 0
- thiazole biosynthesis III (eukaryotes): 2, 0
- abscisic acid degradation by glucosylation: 2, 0
- anthranilate degradation II (aerobic): 2, 0
- N-end rule pathway I (prokaryotic): 2, 0
- esculetin biosynthesis: 2, 0
- N-methylanthraniloyl-beta-D-glucopyranose biosynthesis: 2, 0
- ginsenoside degradation II: 2, 0
- proline to cytochrome bo oxidase electron transfer: 2, 0
- Kdo8N transfer to lipid IVA: 2, 0
- diacylglyceryl-N,N,N-trimethylhomoserine biosynthesis: 2, 0
- chitobiose degradation: 2, 0
- ferrichrome biosynthesis: 2, 0
- perchlorate reduction: 2, 0
- dinoflagellate bioluminescencexxx: 2, 0
- menaquinol-13 biosynthesis: 2, 0
- menaquinol-12 biosynthesis: 2, 0
- factor 420 polyglutamylation: 2, 0
- ammonia oxidation I (aerobic): 2, 0
- menaquinol-11 biosynthesis: 2, 0
- menaquinol-10 biosynthesis: 2, 0
- lampranthin biosynthesis: 2, 0
- yersiniabactin biosynthesis: 2, 0
- neoxanthin biosynthesis: 2, 0
- indole-3-acetate biosynthesis IV (bacteria): 2, 0
- indole-3-acetate biosynthesis III (bacteria): 2, 0
- wax esters biosynthesis I: 2, 0
- putrescine degradation V: 2, 0
- putrescine degradation I: 2, 0
- L-lactaldehyde degradation (aerobic): 2, 0
- carrageenan biosynthesis: 2, 0
- pentose phosphate pathway (oxidative branch) II: 2, 0
- anthranilate degradation III (anaerobic): 2, 0
- bisbenzylisoquinoline alkaloid biosynthesis: 2, 0
- indole-3-acetate biosynthesis I: 2, 0
- phenylethylamine degradation I: 2, 0
- magnoflorine biosynthesis: 2, 0
- zeaxanthin biosynthesis: 2, 0
- glycerol-3-phosphate shuttle: 2, 0
- des-methyl avenacin A-1 biosynthesis: 2, 0
- melatonin degradation III: 2, 0
- hydrogen sulfide biosynthesis I: 2, 0
- hydrogen production V: 2, 0
- gellan degradation: 2, 0
- seleno-amino acid detoxification and volatilization I: 2, 0
- seleno-amino acid detoxification and volatilization III: 2, 0
- 3-oxoadipate degradation: 2, 0
- rose anthocyanin biosynthesis I (via cyanidin 5-O-beta-D-glucoside): 2, 0
- phosphatidylcholine biosynthesis VII: 2, 0
- superpathway of dTDP-glucose-derived O-antigen building blocks biosynthesis: 2, 0
- reductive monocarboxylic acid cycle: 2, 0
- S-methyl-5'-thioadenosine degradation III: 2, 0
- CDP-D-arabitol biosynthesis: 2, 0
- curcumin degradation: 2, 0
- sulfoquinovosyl diacylglycerol biosynthesis: 2, 0
- ammonia assimilation cycle II: 2, 0
- Methanobacterium thermoautotrophicum biosynthetic metabolism: 2, 0
- UDP-beta-L-arabinose biosynthesis II (from beta-L-arabinose): 2, 0
- allantoin degradation to ureidoglycolate I (urea producing): 2, 0
- trans-3-hydroxy-L-proline degradation: 2, 0
- allopregnanolone biosynthesis: 2, 0
- 3-chlorobenzoate degradation III (via gentisate): 2, 0
- ursodeoxycholate biosynthesis (bacteria): 2, 0
- hydroxymethylpyrimidine salvage: 2, 0
- 4-amino-2-methyl-5-diphosphomethylpyrimidine biosynthesis: 2, 0
- 2-oxobutanoate degradation II: 2, 0
- palmitoleate biosynthesis III (cyanobacteria): 2, 0
- 2-O-acetyl-3-O-trans-coutarate biosynthesis: 2, 0
- mycocyclosin biosynthesis: 2, 0
- N-end rule pathway II (prokaryotic): 2, 0
- 3-dehydroquinate biosynthesis I: 2, 0
- UDP-N-acetyl-alpha-D-galactosaminuronate biosynthesis: 2, 0
- geranyl acetate biosynthesis: 2, 0
- canavanine degradation: 2, 0
- sulfur volatiles biosynthesis: 2, 0
- menaquinol-7 biosynthesis: 2, 0
- trehalose degradation VI (periplasmic): 2, 0
- Entner-Doudoroff shunt: 2, 0
- CDP-ascarylose biosynthesis: 2, 0
- Kdo transfer to lipid IVA I: 2, 0
- mercaptosuccinate degradation: 2, 0
- arsenate detoxification II (glutaredoxin): 2, 0
- sophorosyloxydocosanoate deacetylation: 2, 0
- cyanidin dimalonylglucoside biosynthesis: 2, 0
- 2,4-dichlorophenoxyacetate degradation: 2, 0
- N-acetylneuraminate and N-acetylmannosamine degradation II: 2, 0
- pseudouridine degradation: 2, 0
- pyruvate fermentation to ethanol II: 2, 0
- ethanol degradation I: 2, 0
- acetone degradation II (to acetoacetate): 2, 0
- dalcochinin biosynthesis: 2, 0
- aromatic polyketides biosynthesis: 2, 0
- indole-3-acetate activation I: 2, 0
- L-alanine degradation I: 2, 0
- CDP-tyvelose biosynthesis: 2, 0
- anthocyanin biosynthesis (delphinidin 3-O-glucoside): 2, 0
- archaeosine biosynthesis I: 2, 0
- archaeosine biosynthesis II: 2, 0
- methanogenesis from tetramethylammonium: 2, 0
- beta-alanine degradation II: 2, 0
- beta-alanine degradation I: 2, 0
- 2-methylisoborneol biosynthesis: 2, 0
- shikimate degradation II: 2, 0
- L-threonine degradation V: 2, 0
- L-threonine degradation II: 2, 0
- D-xylose degradation I: 2, 0
- xylitol degradation: 2, 0
- D-arabitol degradation: 2, 0
- baicalein degradation (hydrogen peroxide detoxification): 2, 0
- rubber biosynthesis: 2, 0
- hydrogen production VI: 2, 0
- methanogenesis from methanethiol: 2, 0
- glycine degradation (Stickland reaction): 2, 0
- 2-aminoethylphosphonate degradation III: 2, 0
- xanthine and xanthosine salvage: 2, 0
- juglone biosynthesis: 2, 0
- (Kdo)2-lipid A biosynthesis I: 2, 0
- GDP-L-galactose biosynthesis: 2, 0
- guanosine deoxyribonucleotides de novo biosynthesis I: 2, 0
- phytol salvage pathway: 2, 0
- sulfoacetaldehyde degradation I: 2, 0
- methanogenesis from trimethylamine: 2, 0
- spermine and spermidine degradation III: 2, 0
- malonate decarboxylase activation: 2, 0
- L-tryptophan degradation IV (via indole-3-lactate): 2, 0
- megalomicin A biosynthesis: 2, 0
- sulfate activation for sulfonation: 2, 0
- adenosine deoxyribonucleotides de novo biosynthesis: 2, 0
- sulfite oxidation III: 2, 0
- sulfite oxidation II: 2, 0
- carbon disulfide oxidation I (anaerobic): 2, 0
- superpathway of fatty acid biosynthesis initiation (E. coli): 2, 0
- fatty acid biosynthesis initiation II: 2, 0
- fatty acid biosynthesis initiation III: 2, 0
- 2-hydroxyphenazine biosynthesis: 2, 0
- progesterone biosynthesis: 2, 0
- palmitoleate biosynthesis II (plants and bacteria): 2, 0
- imidazole-lactate degradation: 2, 0
- L-histidine degradation IV: 2, 0
- homogalacturonan biosynthesis: 2, 0
- ornithine lipid biosynthesis: 2, 0
- adenine and adenosine salvage I: 2, 0
- adenine and adenosine salvage II: 2, 0
- methanogenesis from dimethylamine: 2, 0
- allantoin degradation to glyoxylate II: 2, 0
- pyrimidine ribonucleosides degradation: 2, 0
- citrate degradation: 2, 0
- oleate beta-oxidation (thioesterase-dependent, yeast): 2, 0
- lipoate biosynthesis and incorporation II: 2, 0
- assimilatory sulfate reduction I: 2, 0
- L-phenylalanine biosynthesis III (cytosolic, plants): 2, 0
- superpathway of tetrathionate reduction (Salmonella typhimurium): 2, 0
- superpathway of thiosulfate metabolism (Desulfovibrio sulfodismutans): 2, 0
- methanogenesis from methanol: 2, 0
- mannosylglucosylglycerate biosynthesis II: 2, 0
- 4-aminobenzoate biosynthesis: 2, 0
- glucosylglycerate biosynthesis I: 2, 0
- pyrimidine ribonucleosides salvage II: 2, 0
- 3,5-dimethoxytoluene biosynthesis: 2, 0
- beta-alanine biosynthesis IV: 2, 0
- ribose phosphorylation: 2, 0
- polyethylene terephthalate degradation: 2, 0
- mevalonate degradation: 2, 0
- thioredoxin pathway: 2, 0
- 3-[(E)-2-isocyanoethenyl]-1H-indole biosynthesis: 2, 0
- L-glutamate degradation VII (to butanoate): 2, 0
- pyruvate fermentation to acetate VI: 2, 0
- pyruvate fermentation to acetate III: 2, 0
- D-arabinose degradation II: 2, 0
- NAD salvage pathway IV (from nicotinamide riboside): 2, 0
- NAD biosynthesis III (from nicotinamide): 2, 0
- homotaurine degradation: 2, 0
- di-trans,poly-cis-undecaprenyl phosphate biosynthesis: 2, 0
- lipoate biosynthesis and incorporation I: 2, 0
- methanogenesis from methylthiopropanoate: 2, 0
- itaconate biosynthesis I: 2, 0
- plumbagin biosynthesis: 2, 0
- quercetin diglycoside biosynthesis (pollen-specific): 2, 0
- kaempferol diglycoside biosynthesis (pollen-specific): 2, 0
- trehalose biosynthesis II: 2, 0
- UDP-N-acetyl-alpha-D-mannosaminouronate biosynthesis: 2, 0
- 4-hydroxybenzoate biosynthesis IV (plants): 2, 0
- theobromine biosynthesis II (via xanthine): 2, 0
- CO2 fixation into oxaloacetate (anaplerotic): 2, 0
- homophytochelatin biosynthesis: 2, 0
- methanogenesis from dimethylsulfide: 2, 0
- glutathione-glutaredoxin redox reactions: 2, 0
- L-homocysteine biosynthesis: 2, 0
- betaxanthin biosynthesis (via dopamine): 2, 0
- hyaluronan degradation: 2, 0
- L-threonine biosynthesis: 2, 0
- L-histidine degradation V: 2, 0
- guanine and guanosine salvage: 2, 0
- chlorophyll a biosynthesis III: 2, 0
- acetoacetate degradation (to acetyl CoA): 2, 0
- diadinoxanthin and diatoxanthin interconversion: 2, 0
- homoglutathione biosynthesis: 2, 0
- L-arginine degradation XI: 2, 0
- UDP-alpha-D-glucose biosynthesis I: 2, 0
- vestitol and sativan biosynthesis: 2, 0
- willardiine and isowillardiine biosynthesis: 2, 0
- linamarin degradation: 2, 0
- pyruvate fermentation to (R)-acetoin II: 2, 0
- L-methionine biosynthesis III: 2, 0
- hyperxanthone E biosynthesis: 2, 0
- atromentin biosynthesis: 2, 0
- delta-guaiene biosynthesis: 2, 0
- methanogenesis from methylamine: 2, 0
- sterculate biosynthesis: 2, 0
- pyocyanin biosynthesis: 2, 0
- phosphatidylserine and phosphatidylethanolamine biosynthesis I: 2, 0
- glycerol degradation V: 2, 0
- pterostilbene biosynthesis: 2, 0
- protein O-[N-acetyl]-glucosylation: 2, 0
- methyl indole-3-acetate interconversion: 2, 0
- acetate and ATP formation from acetyl-CoA I: 2, 0
- dihydroconiferyl alcohol biosynthesis: 2, 0
- phosphatidylglycerol biosynthesis I (plastidic): 2, 0
- phosphatidylglycerol biosynthesis II (non-plastidic): 2, 0
- ulvan degradation: 2, 0
- peptidoglycan biosynthesis I (meso-diaminopimelate containing): 2, 0
- nostoxanthin biosynthesis: 2, 0
- NADH to hydrogen peroxide electron transfer: 2, 0
- NADH to trimethylamine N-oxide electron transfer: 2, 0
- NADH to dimethyl sulfoxide electron transfer: 2, 0
- nitrate reduction VIII (dissimilatory): 2, 0
- NADH to fumarate electron transfer: 2, 0
- L-threonine degradation IV: 2, 0
- glycerol-3-phosphate to cytochrome bo oxidase electron transfer: 2, 0
- D-lactate to cytochrome bo oxidase electron transfer: 2, 0
- pyruvate to cytochrome bo oxidase electron transfer: 2, 0
- NADH to cytochrome bo oxidase electron transfer II: 2, 0
- NADH to cytochrome bo oxidase electron transfer I: 2, 0
- succinate to cytochrome bo oxidase electron transfer: 2, 0
- nitrate reduction IX (dissimilatory): 2, 0
- nitrate reduction III (dissimilatory): 2, 0
- 8-amino-7-oxononanoate biosynthesis III: 2, 0
- tuberonate glucoside biosynthesis: 2, 0
- pyrimidine ribonucleosides salvage III: 2, 0
- superpathway of glycolysis and the Entner-Doudoroff pathway: 2, 0
- selinene biosynthesis: 2, 0
- isorenieratene biosynthesis II (Chlorobiaceae): 2, 0
- chlorobactene biosynthesis: 2, 0
- glycerol-3-phosphate to hydrogen peroxide electron transport: 2, 0
- glycerol-3-phosphate to fumarate electron transfer: 2, 0
- hydrogen to dimethyl sulfoxide electron transfer: 2, 0
- formate to dimethyl sulfoxide electron transfer: 2, 0
- nitrate reduction VIIIb (dissimilatory): 2, 0
- NADH to cytochrome bd oxidase electron transfer II: 2, 0
- arsenite oxidation I (respiratory): 2, 0
- zeaxanthin-beta-D-diglucoside biosynthesis: 2, 0
- hydrogen to trimethylamine N-oxide electron transfer: 2, 0
- formate to trimethylamine N-oxide electron transfer: 2, 0
- cinnamoyl-CoA biosynthesis: 2, 0
- phenylpropanoid biosynthesis, initial reactions: 2, 0
- 2-aminoethylphosphonate degradation II: 2, 0
- hydrogen to fumarate electron transfer: 2, 0
- abscisic acid degradation to neophaseic acid: 2, 0
- NADH to cytochrome bd oxidase electron transfer I: 2, 0
- CMP phosphorylation: 2, 0
- glycerophosphodiester degradation: 2, 0
- glycerol degradation I: 2, 0
- bis(guanylyl molybdenum cofactor) biosynthesis: 2, 0
- pyruvate to cytochrome bd oxidase electron transfer: 2, 0
- succinate to cytochrome bd oxidase electron transfer: 2, 0
- 2-chloroacrylate degradation II: 2, 0
- phenylethylamine degradation II: 2, 0
- acyl carrier protein metabolism: 2, 0
- botrydial biosynthesis: 2, 0
- guanine and guanosine salvage II: 2, 0
- nitrate reduction IV (dissimilatory): 2, 0
- 4-aminobutanoate degradation IV: 2, 0
- VTC2 cycle: 2, 0
- lipoate salvage I: 2, 0
- trehalose biosynthesis I: 2, 0
- trehalose biosynthesis III: 2, 0
- trehalose degradation II (cytosolic): 2, 0
- trehalose degradation I (low osmolarity): 2, 0
- methylglyoxal degradation III: 2, 0
- creatine biosynthesis: 2, 0
- DIMBOA-glucoside biosynthesis: 2, 0
- NAD phosphorylation and transhydrogenation: 2, 0
- pyruvate fermentation to acetate VIII: 2, 0
- ent -kaurene biosynthesis II: 2, 0
- cis-abienol biosynthesis: 2, 0
- (Z)-butanethial-S-oxide biosynthesis: 2, 0
- glutathione degradation (DUG pathway - yeast): 2, 0
- santalene biosynthesis I: 2, 0
- (3R)-linalool biosynthesis: 2, 0
- linalool biosynthesis I: 2, 0
- (3S)-linalool biosynthesis: 2, 0
- base-degraded thiamine salvage: 2, 0
- thiamine diphosphate biosynthesis I (E. coli): 2, 0
- ent-kaurene biosynthesis I: 2, 0
- thiamine diphosphate biosynthesis II (Bacillus): 2, 0
- coniferin metabolism: 2, 0
- diethylphosphate degradation: 2, 0
- heme degradation VII: 2, 0
- phospholipid remodeling (phosphatidate, yeast): 2, 0
- superpathway of ornithine degradation: 2, 0
- heme degradation III: 2, 0
- thiocyanate degradation II: 2, 0
- salicylate glucosides biosynthesis II: 2, 0
- beta-alanine biosynthesis I: 2, 0
- (E,E)-4,8,12-trimethyltrideca-1,3,7,11-tetraene biosynthesis: 2, 0
- cornusiin E biosynthesis: 2, 0
- pinolenate and coniferonate biosynthesis: 2, 0
- ethylene glycol degradation: 2, 0
- alpha-diglucosyldiacylglycerol biosynthesis: 2, 0
- sulfoacetate degradation: 2, 0
- thiamine salvage I: 2, 0
- kaempferol gentiobioside biosynthesis: 2, 0
- myricetin gentiobioside biosynthesis: 2, 0
- thiamine triphosphate metabolism: 2, 0
- oligomeric urushiol biosynthesis: 2, 0
- choline degradation II: 2, 0
- glycerol degradation II: 2, 0
- arctigenin and isoarctigenin biosynthesis: 2, 0
- hinokinin biosynthesis: 2, 0
- mycothiol-mediated detoxification: 2, 0
- manganese oxidation II: 2, 0
- cis-calamenene related sesquiterpenoids biosynthesis: 2, 0
- chlorophyll a biosynthesis I: 2, 0
- quercetin glucoside degradation (Allium): 2, 0
- mannosylfructose biosynthesis: 2, 0
- valencene and 7-epi-alpha-selinene biosynthesis: 2, 0
- glutathione biosynthesis: 2, 0
- mRNA capping II: 2, 0
- 3-chlorotoluene degradation I: 2, 0
- agarose degradation: 2, 0
- CDP-D-mannitol biosynthesis: 2, 0
- salicylate biosynthesis II: 2, 0
- (1,4)-beta-D-xylan degradation: 2, 0
- ammonia assimilation cycle I: 2, 0
- tricetin methylation: 2, 0
- (1,3)-beta-D-xylan degradation: 2, 0
- L-arabinan degradation: 2, 0
- cellulose degradation I (cellulosome): 2, 0
- superoxide radicals degradation: 2, 0
- 1,2,4-trichlorobenzene degradation: 2, 0
- 1,2-dichlorobenzene degradation: 2, 0
- 1,2,4,5-tetrachlorobenzene degradation: 2, 0
- 4-chloro-2-methylphenoxyacetate degradation: 2, 0
- chlorobenzene degradation: 2, 0
- beta-carotene biosynthesis: 2, 0
- 1,3-dichlorobenzene degradation: 2, 0
- (R)-canadine biosynthesis: 2, 0
- N-acetylglucosamine degradation I: 2, 0
- 4-hydroxy-4-methyl-L-glutamate biosynthesis: 2, 0
- geranyl beta-primeveroside biosynthesis: 2, 0
- astaxanthin dirhamnoside biosynthesis: 1, 0
- taxiphyllin bioactivation: 1, 0
- iota-carrageenan degradation: 1, 0
- dimethyl sulfide degradation III (oxidation): 1, 0
- 3,4-dihydroxymandelonitrile beta-D-glucose biosynthesis: 1, 0
- methanol oxidation to formaldehyde III: 1, 0
- dimethyl sulfone degradation: 1, 0
- gentisate 5-O-beta-D-xylopyranoside biosynthesis: 1, 0
- bornyl diphosphate biosynthesis: 1, 0
- (S,S)-butanediol degradation: 1, 0
- (S,S)-butanediol biosynthesis: 1, 0
- benzenesulfonate degradation: 1, 0
- xyloglucan degradation III (cellobiohydrolase): 1, 0
- N-acetylglucosamine degradation II: 1, 0
- superpathway of polyamine biosynthesis II: 1, 0
- dimethyl sulfoxide degradation: 1, 0
- methylthiopropanonate degradation II (demethylation): 1, 0
- dimethylsulfoniopropanoate degradation III (demethylation): 1, 0
- ethanedisulfonate degradation: 1, 0
- 2-nitrophenol degradation: 1, 0
- phenylethyl acetate biosynthesis: 1, 0
- alpha-amyrin biosynthesis: 1, 0
- D-sorbitol degradation II: 1, 0
- acetoin degradation: 1, 0
- superpathway of ergotamine biosynthesis: 1, 0
- lactose degradation III: 1, 0
- vernolate biosynthesis I: 1, 0
- 2-chlorobenzoate degradation: 1, 0
- UDP-alpha-D-galactofuranose biosynthesis: 1, 0
- O-antigen building blocks biosynthesis (E. coli): 1, 0
- alpha-eleostearate biosynthesis: 1, 0
- punicate biosynthesis: 1, 0
- calendate biosynthesis: 1, 0
- heme degradation II: 1, 0
- baruol biosynthesis: 1, 0
- heme degradation IV: 1, 0
- fructose degradation: 1, 0
- steviol biosynthesis: 1, 0
- chrysophanol biosynthesis: 1, 0
- 1,3-beta-D-glucan biosynthesis: 1, 0
- lupinate biosynthesis: 1, 0
- chrysin biosynthesis: 1, 0
- (5Z)-icosenoate biosynthesis: 1, 0
- anaerobic aromatic compound degradation (Thauera aromatica): 1, 0
- benzoate degradation II (aerobic and anaerobic): 1, 0
- tetrathionate reductiuon II (to trithionate): 1, 0
- thiocyanate degradation I: 1, 0
- phosphonoacetate degradation: 1, 0
- S-methyl-5'-thioadenosine degradation IV: 1, 0
- tetrathionate reduction I (to thiosulfate): 1, 0
- thio-molybdenum cofactor biosynthesis: 1, 0
- trehalose biosynthesis VII: 1, 0
- salicylate degradation I: 1, 0
- gamma-linolenate biosynthesis I (plants): 1, 0
- trehalose biosynthesis VI: 1, 0
- thiosulfate disproportionation II (cytochrome): 1, 0
- superpathway of glycolysis, pyruvate dehydrogenase, TCA, and glyoxylate bypass: 1, 0
- sulfoacetaldehyde degradation II: 1, 0
- xylogalacturonan biosynthesis: 1, 0
- acetyl-CoA biosynthesis III (from citrate): 1, 0
- S-adenosyl-L-methionine biosynthesis: 1, 0
- methylglyoxal degradation VII: 1, 0
- beta-alanine biosynthesis III: 1, 0
- methyl-coenzyme M reduction to methane: 1, 0
- homogalacturonan degradation: 1, 0
- icosapentaenoate biosynthesis IV (bacteria): 1, 0
- ricinine degradation: 1, 0
- plant arabinogalactan type II degradation: 1, 0
- glucuronoarabinoxylan degradation: 1, 0
- rhamnogalacturonan type I degradation I: 1, 0
- methanol oxidation to formaldehyde II: 1, 0
- superpathway of L-aspartate and L-asparagine biosynthesis: 1, 0
- L-asparagine degradation I: 1, 0
- L-malate degradation I: 1, 0
- L-aspartate degradation I: 1, 0
- L-aspartate biosynthesis: 1, 0
- methane oxidation to methanol I: 1, 0
- chalcone 2'-O-glucoside biosynthesis: 1, 0
- L-asparagine biosynthesis II: 1, 0
- arsenate reduction (respiratory): 1, 0
- acrylonitrile degradation II: 1, 0
- formaldehyde oxidation IV (thiol-independent): 1, 0
- cadaverine biosynthesis: 1, 0
- D-mannose degradation: 1, 0
- mannitol degradation I: 1, 0
- formate oxidation to CO2: 1, 0
- galena oxidation: 1, 0
- nitrite oxidation: 1, 0
- crepenynate biosynthesis: 1, 0
- diphyllin biosynthesis: 1, 0
- 1-chloro-2-nitrobenzene degradation: 1, 0
- homocarnosine biosynthesis: 1, 0
- L-glutamine degradation II: 1, 0
- L-glutamate biosynthesis I: 1, 0
- fatty acids biosynthesis (yeast): 1, 0
- glycolate degradation II: 1, 0
- L-arginine degradation V (arginine deiminase pathway): 1, 0
- thiosulfate disproportionation I (thiol-dependent): 1, 0
- geranylgeranyl diphosphate biosynthesis: 1, 0
- arginine dependent acid resistance: 1, 0
- demethylmenaquinol-4 biosynthesis: 1, 0
- menaquinol-4 biosynthesis I: 1, 0
- superpathway of anthocyanin biosynthesis (from delphinidin 3-O-glucoside): 1, 0
- superpathway of anthocyanin biosynthesis (from pelargonidin 3-O-glucoside): 1, 0
- ternatin C3 biosynthesis: 1, 0
- acacetin biosynthesis: 1, 0
- senecionine N-oxide biosynthesis: 1, 0
- terminal olefins biosynthesis I: 1, 0
- L-asparagine biosynthesis I: 1, 0
- anthranilate degradation I (aerobic): 1, 0
- benzoylanthranilate biosynthesis: 1, 0
- ginsenoside degradation III: 1, 0
- sulfide oxidation I (sulfide-quinone reductase): 1, 0
- sulfur disproportionation I (anaerobic): 1, 0
- gamma-butyrobetaine degradation: 1, 0
- peramine biosynthesis: 1, 0
- lanosterol biosynthesis: 1, 0
- L-tryptophan degradation XII (Geobacillus): 1, 0
- adenosine nucleotides degradation III: 1, 0
- laminaribiose degradation: 1, 0
- sulfur disproportionation II (aerobic): 1, 0
- fatty acid beta-oxidation III (unsaturated, odd number): 1, 0
- ATP biosynthesis: 1, 0
- tridecaprenyl diphosphate biosynthesis: 1, 0
- 3-methylthiopropanoate biosynthesis: 1, 0
- hydrogen production IV: 1, 0
- hydrogen oxidation III (anaerobic, NADP): 1, 0
- L-lactaldehyde degradation (anaerobic): 1, 0
- lupeol biosynthesis: 1, 0
- superpathway of photosynthetic hydrogen production: 1, 0
- thiosulfate disproportionation III (quinone): 1, 0
- alpha-linolenate biosynthesis II (cyanobacteria): 1, 0
- stearidonate biosynthesis (cyanobacteria): 1, 0
- chlorotetracycline biosynthesis: 1, 0
- gamma-linolenate biosynthesis III (cyanobacteria): 1, 0
- linoleate biosynthesis III (cyanobacteria): 1, 0
- rhodoquinone-9 biosynthesis: 1, 0
- D-malate degradation: 1, 0
- avenacin A-2 biosynthesis: 1, 0
- L-malate degradation II: 1, 0
- isethionate degradation: 1, 0
- methylglyoxal degradation IV: 1, 0
- melibiose degradation: 1, 0
- pyruvate fermentation to (S)-lactate: 1, 0
- demethylmenaquinol-8 biosynthesis I: 1, 0
- glyphosate degradation II: 1, 0
- glyphosate degradation I: 1, 0
- anandamide degradation: 1, 0
- carbon monoxide oxidation to CO2: 1, 0
- acetyl-CoA biosynthesis II (NADP-dependent pyruvate dehydrogenase): 1, 0
- meso-butanediol biosynthesis I: 1, 0
- L-glutamate biosynthesis V: 1, 0
- meso-butanediol biosynthesis II: 1, 0
- superpathway of dimethylsulfoniopropanoate degradation: 1, 0
- dimethylsulfoniopropanoate degradation I (cleavage): 1, 0
- cyanide degradation: 1, 0
- L-tyrosine biosynthesis IV: 1, 0
- glutamate removal from folates: 1, 0
- nitrobenzene degradation II: 1, 0
- menaquinol-6 biosynthesis: 1, 0
- kievitone detoxification: 1, 0
- demethylmenaquinol-6 biosynthesis I: 1, 0
- methane oxidation to methanol II: 1, 0
- rhodoquinone-10 biosynthesis: 1, 0
- menaquinol-9 biosynthesis: 1, 0
- demethylmenaquinol-9 biosynthesis: 1, 0
- long-chain fatty acid activation: 1, 0
- pentaketide chromone biosynthesis: 1, 0
- docosahexaenoate biosynthesis II (bacteria): 1, 0
- arachidonate biosynthesis II (bacteria): 1, 0
- superpathway of pterocarpan biosynthesis (via daidzein): 1, 0
- pyridoxal 5'-phosphate biosynthesis II: 1, 0
- sangivamycin biosynthesis: 1, 0
- acetaldehyde biosynthesis I: 1, 0
- coenzyme B/coenzyme M regeneration V (formate-dependent): 1, 0
- coenzyme B/coenzyme M regeneration III (coenzyme F420-dependent): 1, 0
- sulfoacetaldehyde degradation III: 1, 0
- autoinducer AI-1 biosynthesis: 1, 0
- CDP-paratose biosynthesis: 1, 0
- CDP-abequose biosynthesis: 1, 0
- PRPP biosynthesis: 1, 0
- L-alanine degradation IV: 1, 0
- L-alanine degradation III: 1, 0
- L-alanine biosynthesis II: 1, 0
- coenzyme B/coenzyme M regeneration IV (H2-dependent): 1, 0
- coenzyme B/coenzyme M regeneration II (ferredoxin-dependent): 1, 0
- methylamine degradation I: 1, 0
- glycine biosynthesis III: 1, 0
- dodecaprenyl diphosphate biosynthesis: 1, 0
- 2-oxobutanoate degradation I: 1, 0
- all trans undecaprenyl diphosphate biosynthesis: 1, 0
- 8-methylmenaquinone biosynthesis: 1, 0
- protein citrullination: 1, 0
- all-trans-decaprenyl diphosphate biosynthesis: 1, 0
- alizarin biosynthesis: 1, 0
- lawsone biosynthesis: 1, 0
- ponciretin biosynthesis: 1, 0
- sakuranetin biosynthesis: 1, 0
- cytidylyl molybdenum cofactor biosynthesis: 1, 0
- UDP-D-apiose biosynthesis (from UDP-D-glucuronate): 1, 0
- taurine degradation III: 1, 0
- phosphatidylcholine biosynthesis VI: 1, 0
- menaquinol-8 biosynthesis: 1, 0
- phosphatidylinositol biosynthesis II (eukaryotes): 1, 0
- triclosan resistance: 1, 0
- adenosine 5'-phosphoramidate biosynthesis: 1, 0
- phytochelatins biosynthesis: 1, 0
- adenine and adenosine salvage VI: 1, 0
- tetrathionate oxidation: 1, 0
- nitrogen fixation I (ferredoxin): 1, 0
- allantoin degradation to glyoxylate III: 1, 0
- allantoin degradation to glyoxylate I: 1, 0
- glucosylglycerate biosynthesis II: 1, 0
- urea degradation II: 1, 0
- sulfide oxidation II (sulfide dehydrogenase): 1, 0
- acyl-[acyl-carrier protein] thioesterase pathway: 1, 0
- pyruvate fermentation to acetate I: 1, 0
- pyruvate fermentation to acetate VII: 1, 0
- pyrimidine nucleobases salvage I: 1, 0
- glycine biosynthesis II: 1, 0
- L-galactose degradation: 1, 0
- octaprenyl diphosphate biosynthesis: 1, 0
- L-gulonate degradation: 1, 0
- parkeol biosynthesis: 1, 0
- UDP-alpha-D-glucuronate biosynthesis (from UDP-glucose): 1, 0
- phosphatidylglycerol degradation: 1, 0
- phosphate acquisition: 1, 0
- L-galactonate degradation: 1, 0
- hydrogen production VIII: 1, 0
- hydrogen production III: 1, 0
- piperine biosynthesis: 1, 0
- polymyxin A biosynthesis: 1, 0
- colanic acid building blocks biosynthesis: 1, 0
- UDP-alpha-D-galactose biosynthesis: 1, 0
- hydrogen production II: 1, 0
- hydrogen oxidation II (aerobic, NAD): 1, 0
- octopine degradation: 1, 0
- nopaline degradation: 1, 0
- UDP-N-acetyl-D-galactosamine biosynthesis I: 1, 0
- UDP-alpha-D-xylose biosynthesis: 1, 0
- UDP-alpha-D-galacturonate biosynthesis I (from UDP-D-glucuronate): 1, 0
- methanol oxidation to formaldehyde I: 1, 0
- esterified suberin biosynthesis: 1, 0
- UDP-beta-L-arabinose biosynthesis I (from UDP-alpha-D-xylose): 1, 0
- mimosine biosynthesis: 1, 0
- 4-hydroxyphenylpyruvate biosynthesis: 1, 0
- CMP-N-glycoloylneuraminate biosynthesis: 1, 0
- indole-3-acetate biosynthesis V (bacteria and fungi): 1, 0
- anthranilate degradation IV (aerobic): 1, 0
- resveratrol degradation: 1, 0
- aloesone biosynthesis I: 1, 0
- icosapentaenoate biosynthesis VI (fungi): 1, 0
- histamine biosynthesis: 1, 0
- acetate conversion to acetyl-CoA: 1, 0
- 4-toluenesulfonate degradation II: 1, 0
- acetate and ATP formation from acetyl-CoA II: 1, 0
- alpha-cyclopiazonate detoxification: 1, 0
- pyrimidine nucleobases salvage II: 1, 0
- thiosulfate oxidation I (to tetrathionate): 1, 0
- coniferyl alcohol 9-methyl ester biosynthesis: 1, 0
- (-)-microperfuranone biosynthesis: 1, 0
- hydrogen production I: 1, 0
- mannosylglycerate biosynthesis II: 1, 0
- abscisic acid degradation to 7'-hydroxyabscisate: 1, 0
- arsenite oxidation II (respiratory): 1, 0
- sulfur reduction I: 1, 0
- terminal olefins biosynthesis II: 1, 0
- DIMBOA-glucoside activation: 1, 0
- oxalate degradation I: 1, 0
- phenol degradation I (aerobic): 1, 0
- sulfite oxidation I: 1, 0
- trypanothione biosynthesis: 1, 0
- acyl carrier protein activation: 1, 0
- phosphatidylserine biosynthesis I: 1, 0
- penicillin K biosynthesis: 1, 0
- guanine and guanosine salvage III: 1, 0
- acetate formation from acetyl-CoA (succinate): 1, 0
- homospermidine biosynthesis: 1, 0
- demethylmenaquinol-8 biosynthesis II: 1, 0
- L-nicotianamine biosynthesis: 1, 0
- methylsalicylate biosynthesis: 1, 0
- choline degradation III: 1, 0
- cycloartenol biosynthesis: 1, 0
- hydrogen oxidation I (aerobic): 1, 0
- methylbutenol biosynthesis: 1, 0
- hexaprenyl diphosphate biosynthesis: 1, 0
- glutathionylspermidine biosynthesis: 1, 0
- nonaprenyl diphosphate biosynthesis I: 1, 0
- D-xylose degradation II: 1, 0
- creatine-phosphate biosynthesis: 1, 0
- heptaprenyl diphosphate biosynthesis: 1, 0
- fluoroacetate degradation: 1, 0
- sulfur reduction III: 1, 0
- chrysoeriol biosynthesis: 1, 0
- sapienate biosynthesis: 1, 0
- geranyl diphosphate biosynthesis: 1, 0
- superpathway of coenzyme A biosynthesis III (mammals): 1, 0
- rubber degradation II: 1, 0
- rubber degradation I: 1, 0
- nitrogen fixation II (flavodoxin): 1, 0
- L-alanine biosynthesis III: 1, 0
- trehalose biosynthesis IV: 1, 0
- toluene degradation to 4-methylphenol: 1, 0
- sulfite oxidation V (SoeABC): 1, 0
- paraoxon degradation: 1, 0
- taurine degradation IV: 1, 0
- methyl parathion degradation: 1, 0
- salicylate degradation III: 1, 0
- salicylate degradation II: 1, 0
- glycine biosynthesis I: 1, 0
- guanylyl molybdenum cofactor biosynthesis: 1, 0
- oxalate biosynthesis: 1, 0
- oxalate degradation IV: 1, 0
- oxalate degradation V: 1, 0
- glycine biosynthesis IV: 1, 0
- superpathway of phylloquinol biosynthesis: 1, 0
- acetaldehyde biosynthesis II: 1, 0
- salicylate glucosides biosynthesis I: 1, 0
- D-serine metabolism: 1, 0
- thiosulfate disproportionation IV (rhodanese): 1, 0
- cinnamate esters biosynthesis: 1, 0
- 4-hydroxybenzoate biosynthesis II (bacteria): 1, 0
- ceramide phosphoethanolamine biosynthesis: 1, 0
- 6-gingerol biosynthesis: 1, 0
- L-ornithine degradation I (L-proline biosynthesis): 1, 0
- acyl-CoA hydrolysis: 1, 0
- putrescine biosynthesis III: 1, 0
- S-methyl-5'-thioadenosine degradation II: 1, 0
- vernolate biosynthesis II: 1, 0
- genistin gentiobioside biosynthesis: 1, 0
- calycosin 7-O-glucoside biosynthesis: 1, 0
- choline-O-sulfate degradation: 1, 0
- benzoyl-beta-D-glucopyranose biosynthesis: 1, 0
- thiamine salvage III: 1, 0
- phosphatidylserine biosynthesis II: 1, 0
- phosphatidylethanolamine biosynthesis III: 1, 0
- salicylate glucosides biosynthesis III: 1, 0
- salicylate glucosides biosynthesis IV: 1, 0
- methylglyoxal degradation II: 1, 0
- betanidin degradation: 1, 0
- superpathway of indole-3-acetate conjugate biosynthesis: 1, 0
- chlorogenic acid degradation: 1, 0
- L-methionine salvage cycle II (plants): 1, 0
- bergamotene biosynthesis I: 1, 0
- linezolid resistance: 1, 0
- L-glutamate biosynthesis III: 1, 0
- L-glutamate degradation IX (via 4-aminobutanoate): 1, 0
- beta-cubebene biosynthesis: 1, 0
- taurine degradation II: 1, 0
- isoprene biosynthesis I: 1, 0
- taurine degradation I: 1, 0
- demethylmenaquinol-6 biosynthesis II: 1, 0
- L-glutamine biosynthesis I: 1, 0
- cephalosporin C biosynthesis: 1, 0
- 2,4-dinitroanisole degradation: 1, 0
- dammara-20,24-diene biosynthesis: 1, 0
- taxadiene biosynthesis (engineered): 1, 0
- cellulose biosynthesis: 1, 0
- nitroethane degradation: 1, 0
- L-glutamine degradation I: 1, 0
- L-glutamate biosynthesis IV: 1, 0
- chondroitin sulfate degradation (metazoa): 1, 0
- xyloglucan degradation I (endoglucanase): 1, 0
- 3-carene biosynthesis: 1, 0
- dermatan sulfate degradation (metazoa): 1, 0
- L-glutamate degradation I: 1, 0
- sulfite oxidation IV: 1, 0
- L-glutamate biosynthesis II: 1, 0
- L-glutamate degradation X: 1, 0
- trigonelline biosynthesis: 1, 0
- N-glucosylnicotinate metabolism: 1, 0
- o-diquinones biosynthesis: 1, 0
- casbene biosynthesis: 1, 0
- delta-carotene biosynthesis: 1, 0
- doxorubicin biosynthesis: 1, 0
- furcatin degradation: 1, 0
- (R,R)-butanediol degradation: 1, 0
- (R,R)-butanediol biosynthesis: 1, 0
- carnosine biosynthesis: 1, 0
- cyclopropane fatty acid (CFA) biosynthesis: 1, 0
- diphenylamine degradation: 1, 0
- D-gluconate degradation: 1, 0
- nonaprenyl diphosphate biosynthesis II: 1, 0
- guaiacol biosynthesis: 1, 0
- methanesulfonate degradation: 1, 0